Purine catabolism in Clostridioides difficile CD196
Subsystem of Clostridium difficile CD196 (MrKort/sbml-glpk_converter), a genome-scale metabolic model of Clostridioides difficile CD196. It holds 11 reactions and 18 genes.

1. 5aizc decarboxylase, EC 4.1.1.21
   proton + 5-amino-1-(5-phospho-D-ribosyl)imidazole-4-carboxylate => carbon dioxide + 5-amino-1-(5-phospho-D-ribosyl)imidazole  (cytosol)
   Genes: 645462.11.peg.233

2. Adenosine deaminase, EC 3.5.4.4
   proton + Water + Adenosine => Ammonium + Inosine  (cytosol)
   Genes: 645462.11.peg.1769

3. purine-nucleoside phosphorylase (Inosine), EC 3.4.2.1
   hydrogenphosphate + Inosine <=> Hypoxanthine + alpha-D-Ribose 1-phosphate  (cytosol)
   Genes: 645462.11.peg.1135

4. purine-nucleoside phosphorylase (Deoxyinosine), EC 3.4.2.1
   hydrogenphosphate + Deoxyinosine <=> Hypoxanthine + 2-Deoxy-D-ribose 1-phosphate  (cytosol)
   Genes: 645462.11.peg.1135

5. purine-nucleoside phosphorylase (Deoxyadenosine), EC 3.4.2.1
   hydrogenphosphate + 2-deoxyadenosine <=> Adenine + 2-Deoxy-D-ribose 1-phosphate  (cytosol)
   Genes: 645462.11.peg.1135

6. purine-nucleoside phosphorylase (Deoxyguanosine), EC 3.4.2.1
   hydrogenphosphate + Deoxyguanosine <=> 2-Deoxy-D-ribose 1-phosphate + Guanine  (cytosol)
   Genes: 645462.11.peg.1135

7. guanine deaminase, EC 3.5.4.3
   proton + Water + Guanine => Ammonium + Xanthine  (cytosol)
   Genes: 645462.11.peg.3183 or 645462.11.peg.2065 or 645462.11.peg.1677

8. xanthine phosphoribosyltransferase, EC 2.4.2.22, 2.4.2.8
   5-Phospho-alpha-D-ribose 1-diphosphate + Xanthine => Diphosphate + Xanthosine 5'-phosphate  (cytosol)
   Genes: 645462.11.peg.2688 or 645462.11.peg.3241 or 645462.11.peg.2309

9. xanthine:NAD+ oxidoreductase Purine metabolism EC:1.17.1.4
   Nicotinamide adenine dinucleotide + Water + Xanthine => proton + Nicotinamide adenine dinucleotide - reduced + Urate  (cytosol)
   Genes: (645462.11.peg.2063 or 645462.11.peg.2057 or 645462.11.peg.2084) and (645462.11.peg.3179 or 645462.11.peg.2070) and (645462.11.peg.2083 or 645462.11.peg.2064 or 645462.11.peg.3179 or 645462.11.peg.2071)

10. purine-nucleoside phosphorylase (Guanosine), EC 3.4.2.1
   hydrogenphosphate + Guanosine <=> Guanine + alpha-D-Ribose 1-phosphate  (cytosol)
   Genes: 645462.11.peg.1135

11. 5'-nucleotidase (IMP), EC 3.1.3.5
   Water + IMP => hydrogenphosphate + Inosine  (cytosol)
   Genes: 645462.11.peg.2530